Ubiquinone and other pterpenoids biosynthesis in an organism or community that the file does not name
Subsystem of ModelinRefCondition_eig3p (SystemsBioinformatics/cbmpy), a genome-scale metabolic model of an organism or community that the file does not name. It holds 7 reactions.
The model file names no subsystems; reactions are grouped by the subsystem or pathway that their identifiers have in BiGG, VMH, KEGG or MetaCyc, so a group may be only a fragment of its pathway.

1. 1,4-dihydroxy-2-naphthoate phytyltransferase (DHNAPHT)
   2 Oxidized ferredoxin + Phytyl diphosphate + 1,4-Dihydroxy-2-naphthoate => H+ + CO2 + Diphosphate + 2 Reduced ferredoxin + Demethylphylloquinone  (cytosol)

2. homogenitisate phytyltransferase (HGPHT), EC 2.5.1.115
   H+ + Homogentisate + Phytyl diphosphate => CO2 + Diphosphate + 2-Methyl-6-phytylquinol  (cytosol)

3. tocopherol cyclase (d) (TOCOPHS2), EC 5.5.1.24
   2-Methyl-6-phytylquinol => delta-Tocopherol  (cytosol)

4. tocopherol O-methyltransferase(2) (TOCOPHOM2), EC 2.1.1.95
   S-Adenosyl-L-methionine + delta-Tocopherol <=> H+ + S-Adenosyl-L-homocysteine + beta-Tocopherol  (cytosol)

5. 2-methyl-6-phytylbenzoquinone methyltransferase (MPBQ), EC 2.1.1.295
   S-Adenosyl-L-methionine + 2-Methyl-6-phytylquinol <=> H+ + S-Adenosyl-L-homocysteine + 2,3-Dimethyl-5-phytylquinol  (cytosol)

6. tocopherol cyclase (g) (TOCOPHS1), EC 5.5.1.24
   2,3-Dimethyl-5-phytylquinol <=> gamma-Tocopherol  (cytosol)

7. tocopherol O-methyltransferase (TOCOPHOM1), EC 2.1.1.95
   S-Adenosyl-L-methionine + gamma-Tocopherol <=> H+ + S-Adenosyl-L-homocysteine + alpha-Tocopherol  (cytosol)